# Cardiolipin Biosynthesis CL(i-13:0/i-15:0/i-19:0/i-24:0) (SMP0058114, PW059039)

Organism: Homo sapiens
Category: Metabolite Pathway / Disease

## Description
Cardiolipin (CL) is an important component of the inner mitochondrial membrane where it constitutes about 20% of the total lipid composition. It is essential for the optimal function of numerous enzymes that are involved in mitochondrial energy metabolism. (Wikipedia) Cardiolipin biosynthesis occurs mainly in the mitochondria, but there also exists an alternative synthesis route for CDP-diacylglycerol that takes place in the endoplasmic reticulum. This second route may supplement this pathway. All membrane-localized enzymes are coloured dark green in the image. First, dihydroxyacetone phosphate (or glycerone phosphate) from glycolysis is used by the cytosolic enzyme glycerol-3-phosphate dehydrogenase [NAD(+)] to synthesize sn-glycerol 3-phosphate. Second, the mitochondrial outer membrane enzyme glycerol-3-phosphate acyltransferase esterifies an acyl-group to the sn-1 position of sn-glycerol 3-phosphate to form 1-acyl-sn-glycerol 3-phosphate (lysophosphatidic acid or LPA). Third, the enzyme 1-acyl-sn-glycerol-3-phosphate acyltransferase converts LPA into phosphatidic acid (PA or 1,2-diacyl-sn-glycerol 3-phosphate) by esterifying an acyl-group to the sn-2 position of the glycerol backbone. PA is then transferred to the inner mitochondrial membrane to continue cardiolipin synthesis. Fourth, magnesium-dependent phosphatidate cytidylyltransferase catalyzes the conversion of PA into CDP-diacylglycerol. Fifth, CDP-diacylglycerol--glycerol-3-phosphate 3-phosphatidyltransferase synthesizes phosphatidylglycerophosphate (PGP). Sixth, phosphatidylglycerophosphatase and protein-tyrosine phosphatase dephosphorylates PGP to form phosphatidylglycerol (PG). Last, cardiolipin synthase catalyzes the synthesis of cardiolipin by transferring a phosphatidyl group from a second CDP-diacylglycerol to PG. It requires a divalent metal cation cofactor. Newly synthesized cardiolipins undergo remodeling, a process carried out by the enzyme tafazzin. A mutated tafazzin gene disrupts this post-synthetic remodeling and causes Barth syndrome (BTHS), an X-linked human disease (PMID: 16973164). BTHS patients seem to lack acyl specificity and consequently, many potential cardiolipin species can exist (PMID: 16226238).

## Reactions and transport
1. NADH + Dihydroxyacetone phosphate + Hydrogen Ion => NAD + Glycerol 3-phosphate; enzyme: Glycerol-3-phosphate dehydrogenase [NAD(+)], cytoplasmic (GPD1)
2. Isotridecanoyl-CoA + Glycerol 3-phosphate => Coenzyme A + LPA(i-13:0/0:0); enzyme: Glycerol-3-phosphate acyltransferase 1, mitochondrial (GPAM)
3. LPA(i-13:0/0:0) + Isopentadecanoyl-CoA => Coenzyme A + PA(i-13:0/i-15:0); enzyme: 1-acyl-sn-glycerol-3-phosphate acyltransferase epsilon (AGPAT5)
4. PA(i-13:0/i-15:0) + Cytidine triphosphate => CDP-DG(i-13:0/i-15:0) + Pyrophosphate; enzyme: Phosphatidate cytidylyltransferase 2 (CDS2); EC 2.7.7.41
5. CDP-DG(i-13:0/i-15:0) + Glycerol 3-phosphate => Cytidine monophosphate + PGP(i-13:0/i-15:0); enzyme: CDP-diacylglycerol--glycerol-3-phosphate 3-phosphatidyltransferase, mitochondrial (PGS1); EC 2.7.8.5
6. Water + PGP(i-13:0/i-15:0) => PG(i-13:0/i-15:0) + Phosphate; enzyme: Phosphatidylglycerophosphatase and protein-tyrosine phosphatase 1 (PTPMT1)
7. CDP-DG(i-19:0/i-24:0) + PG(i-13:0/i-15:0) => Cytidine monophosphate + CL(i-13:0/i-15:0/i-19:0/i-24:0); enzyme: Cardiolipin synthase (CRLS1)

## Linked pathways
Glycolysis via Dihydroxyacetone phosphate

## Proteins
Phosphatidate cytidylyltransferase 2 (CDS2, O95674); Cardiolipin synthase (CRLS1, Q9UJA2); CDP-diacylglycerol--glycerol-3-phosphate 3-phosphatidyltransferase, mitochondrial (PGS1, Q32NB8); Glycerol-3-phosphate acyltransferase 1, mitochondrial (GPAM, Q9HCL2); Glycerol-3-phosphate dehydrogenase [NAD(+)], cytoplasmic (GPD1, P21695); Phosphatidylglycerophosphatase and protein-tyrosine phosphatase 1 (PTPMT1, Q8WUK0); 1-acyl-sn-glycerol-3-phosphate acyltransferase epsilon (AGPAT5, Q9NUQ2)

## Metabolites
CDP-DG(i-13:0/i-15:0); CDP-DG(i-19:0/i-24:0); CL(i-13:0/i-15:0/i-19:0/i-24:0); Coenzyme A; Cytidine monophosphate; Cytidine triphosphate; Dihydroxyacetone phosphate; Glycerol 3-phosphate; Hydrogen Ion; Isopentadecanoyl-CoA; Isotridecanoyl-CoA; LPA(i-13:0/0:0); NAD; NADH; PA(i-13:0/i-15:0); PG(i-13:0/i-15:0); PGP(i-13:0/i-15:0); Phosphate; Pyrophosphate; Water

## References
PMID 16678169, PMID 21173190, PMID 22409430, PMID 18238778, PMID 16460752, PMID 24549054, PMID 7772607, PMID 14702039, PMID 17974005